De Novo Triacylglycerol Biosynthesis TG(18:1(9Z)/18:3(9Z,12Z,15Z)/20:2(11Z,14Z)) (SMP0090465, PW091485)

Organism: Rattus norvegicus
Category: Metabolic

Description
A triglyceride (TG, triacylglycerol, TAG, or triacylglyceride) is an ester derived from glycerol and three fatty acids. Triglycerides are the main constituents of body fat in humans and other animals, as well as vegetable fat. They are also present in the blood to enable the bidirectional transference of adipose fat and blood glucose from the liver, and are a major component of human skin oils (Wikipedia). De novo biosynthesis of triglycerides is also known as the phosphatidic acid pathway, and it is mainly associated with the liver and adipose tissue. All membrane-localized enzymes are coloured dark green in the image. First, dihydroxyacetone phosphate (or glycerone phosphate) from glycolysis is used by the cytosolic enzyme glycerol-3-phosphate dehydrogenase [NAD(+)] to synthesize sn-glycerol 3-phosphate. Second, the mitochondrial outer membrane enzyme glycerol-3-phosphate acyltransferase esterifies an acyl-group to the sn-1 position of sn-glycerol 3-phosphate to form 1-acyl-sn-glycerol 3-phosphate (lysophosphatidic acid or LPA). The next three steps are localized to the endoplasmic reticulum membrane. The enzyme 1-acyl-sn-glycerol-3-phosphate acyltransferase converts LPA into phosphatidic acid (1,2-diacyl-sn-glycerol 3-phosphate) by esterifying an acyl-group to the sn-2 position of the glycerol backbone. Next, magnesium-dependent phosphatidate phosphatase catalyzes the conversion of phosphatidic acid into diacylglycerol. Last, the enzyme diacylglycerol O-acyltransferase synthesizes triacylglycerol from diacylglycerol and a fatty acyl-CoA.

Reactions
1. NADH + Dihydroxyacetone phosphate + Hydrogen Ion => NAD + Glycerol 3-phosphate; enzyme: Glycerol-3-phosphate dehydrogenase [NAD(+)], cytoplasmic (Gpd1l)
2. Oleoyl-CoA + Glycerol 3-phosphate => Coenzyme A + LPA(18:1(9Z)/0:0); enzyme: Glycerol-3-phosphate acyltransferase 2, mitochondrial (Gpat2)
3. Transport: LPA(18:1(9Z)/0:0) [Mitochondrial Outer Membrane] => LPA(18:1(9Z)/0:0) [Endoplasmic Reticulum Membrane]
4. LPA(18:1(9Z)/0:0) + alpha-Linolenoyl-CoA => Coenzyme A + PA(18:1(9Z)/18:3(9Z,12Z,15Z)); enzyme: 1-acylglycerol-3-phosphate O-acyltransferase 1
5. Water + PA(18:1(9Z)/18:3(9Z,12Z,15Z)) => DG(18:1(9Z)/18:3(9Z,12Z,15Z)/0:0) + Phosphate; enzyme: Lipin 2
6. DG(18:1(9Z)/18:3(9Z,12Z,15Z)/0:0) + Eicosadienoyl-CoA => Coenzyme A + TG(18:1(9Z)/18:3(9Z,12Z,15Z)/20:2(11Z,14Z)); enzyme: Diacylglycerol O-acyltransferase (Dgat1)

Linked pathways
Glycolysis via Dihydroxyacetone phosphate

Proteins
Glycerol-3-phosphate dehydrogenase [NAD(+)] (Gpd1l, D3ZAP9); Glycerol-3-phosphate acyltransferase 2, mitochondrial (Gpat2, D3ZI76); 1-acylglycerol-3-phosphate O-acyltransferase 1; Lipin 2; Diacylglycerol O-acyltransferase 1 (Dgat1, Q9ERM3)

Metabolites
Coenzyme A; DG(18:1(9Z)/18:3(9Z,12Z,15Z)/0:0); Dihydroxyacetone phosphate; Eicosadienoyl-CoA; Glycerol 3-phosphate; Hydrogen Ion; LPA(18:1(9Z)/0:0); NAD; NADH; Oleoyl-CoA; PA(18:1(9Z)/18:3(9Z,12Z,15Z)); Phosphate; TG(18:1(9Z)/18:3(9Z,12Z,15Z)/20:2(11Z,14Z)); Water; alpha-Linolenoyl-CoA